C_symbiosum (DriesClose/Validation-PaRMMoSaHN): cis-vaccenate biosynthesis
Organism: an organism or community that the file does not name
52 reactions and 12 genes.

- H+ + NADH + (2E)-Dodecenoyl-[acp] => NAD + Dodecanoyl-ACP in the cytosol. Dodecanoyl-[acyl-carrier protein]:malonyl-CoA C-acyltransferase(decarboxylating, oxoacyl- and enoyl-reducing) (EC 1.3.1.9), encoded by NOEMGP_04060 or NOEMGP_09950 or NOEMGP_10575 or NOEMGP_11080 or NOEMGP_14425 or NOEMGP_14435.
- H+ + Dodecanoyl-ACP + Malonyl-acyl-carrierprotein- => CO2 + 3-oxotetradecanoyl-acp + ACP in the cytosol. dodecanoyl-[acyl-carrier-protein]:malonyl-[acyl-carrier-protein] C-acyltransferase (decarboxylating) (EC 2.3.1.179, 2.3.1.41), encoded by NOEMGP_04060 or NOEMGP_04080 or NOEMGP_09950 or NOEMGP_10575 or NOEMGP_11080 or NOEMGP_14415 or NOEMGP_14435 or NOEMGP_14440.
- NADP + HMA <=> H+ + NADPH + 3-oxotetradecanoyl-acp in the cytosol. (3R)-3-Hydroxytetradecanoyl-[acyl-carrier-protein]:NADP+ oxidoreductase (EC 2.3.1.85, 2.3.1.86), encoded by NOEMGP_04060 or NOEMGP_09950 or NOEMGP_10575 or NOEMGP_11080 or NOEMGP_14435.
- H2O + Dodecanoyl-ACP => H+ + ACP + ddca in the cytosol. Dodecanoyl-[acyl-carrier-protein] hydrolase (EC 3.1.2.21), encoded by NOEMGP_01235 or NOEMGP_14025.
- (R)-3-Hydroxybutanoyl-[acyl-carrier protein] => H2O + But-2-enoyl-[acyl-carrier protein] in the cytosol. (3R)-3-Hydroxybutanoyl-[acyl-carrier-protein] hydro-lyase (EC 4.2.1.59, 4.2.1.58, 4.2.1.60, 4.2.1.61), encoded by NOEMGP_14450.
- H+ + NADH + But-2-enoyl-[acyl-carrier protein] => NAD + Butyryl-ACP in the cytosol. Butyryl-[acyl-carrier protein]:malonyl-CoA C-acyltransferase(decarboxylating, oxoacyl- and enoyl-reducing) (EC 1.3.1.9), encoded by NOEMGP_04060 or NOEMGP_09950 or NOEMGP_10575 or NOEMGP_11080 or NOEMGP_14425 or NOEMGP_14435.
- H+ + Butyryl-ACP + Malonyl-acyl-carrierprotein- => CO2 + 3-Oxohexanoyl-[acp] + ACP in the cytosol. butyryl-[acyl-carrier protein]:malonyl-[acyl-carrier-protein] C-acyltransferase (decarboxylating) (EC 2.3.1.179, 2.3.1.41), encoded by NOEMGP_04060 or NOEMGP_04080 or NOEMGP_09950 or NOEMGP_10575 or NOEMGP_11080 or NOEMGP_14415 or NOEMGP_14435 or NOEMGP_14440.
- NADP + D-3-Hydroxyhexanoyl-[acp] <=> H+ + NADPH + 3-Oxohexanoyl-[acp] in the cytosol. (3R)-3-Hydroxyhexanoyl-[acyl-carrier-protein]:NADP+ oxidoreductase (EC 2.3.1.85, 2.3.1.86), encoded by NOEMGP_04060 or NOEMGP_09950 or NOEMGP_10575 or NOEMGP_11080 or NOEMGP_14435.
- (R)-3-Hydroxyacyl-[acyl-carrier protein] <=> H2O + But-2-enoyl-[acyl-carrier protein] in the cytosol. 3-hydroxyacyl-[acyl-carrier-protein] dehydratase (n-C4:0) (EC 4.2.1.59, 4.2.1.58, 4.2.1.60, 4.2.1.61), encoded by NOEMGP_14450.
- D-3-Hydroxyhexanoyl-[acp] <=> H2O + (2E)-Hexenoyl-[acp] in the cytosol. (3R)-3-Hydroxybutanoyl-[acyl-carrier-protein] hydro-lyase (EC 2.3.1.85, 2.3.1.86), encoded by NOEMGP_04060 or NOEMGP_09950 or NOEMGP_10575 or NOEMGP_11080 or NOEMGP_14435 or NOEMGP_14450.
- H+ + NADH + (2E)-Hexenoyl-[acp] => NAD + Hexanoyl-ACP in the cytosol. Hexanoyl-[acyl-carrier protein]:malonyl-CoA C-acyltransferase(decarboxylating, oxoacyl- and enoyl-reducing) (EC 1.3.1.9), encoded by NOEMGP_04060 or NOEMGP_09950 or NOEMGP_10575 or NOEMGP_11080 or NOEMGP_14425 or NOEMGP_14435.
- H+ + Hexanoyl-ACP + Malonyl-acyl-carrierprotein- => CO2 + 3-oxooctanoyl-acp + ACP in the cytosol. hexanoyl-[acyl-carrier protein]:malonyl-[acyl-carrier-protein] C-acyltransferase (decarboxylating) (EC 2.3.1.179, 2.3.1.41), encoded by NOEMGP_04060 or NOEMGP_04080 or NOEMGP_09950 or NOEMGP_10575 or NOEMGP_11080 or NOEMGP_14415 or NOEMGP_14435 or NOEMGP_14440.
- NADP + (R)-3-Hydroxyoctanoyl-[acyl-carrier protein] <=> H+ + NADPH + 3-oxooctanoyl-acp in the cytosol. (3R)-3-Hydroxyoctanoyl-[acyl-carrier-protein]:NADP+ oxidoreductase (EC 2.3.1.85, 2.3.1.86), encoded by NOEMGP_04060 or NOEMGP_09950 or NOEMGP_10575 or NOEMGP_11080 or NOEMGP_14435.
- R-3-hydroxypalmitoyl-acyl-carrierprotein- <=> H2O + (2E)-Hexadecenoyl-[acp] in the cytosol. (3R)-3-Hydroxypalmitoyl-[acyl-carrier-protein] hydro-lyase (EC 2.3.1.85, 2.3.1.86), encoded by NOEMGP_04060 or NOEMGP_09950 or NOEMGP_10575 or NOEMGP_11080 or NOEMGP_14435 or NOEMGP_14450.
- H+ + NADH + (2E)-Hexadecenoyl-[acp] => NAD + hexadecanoyl-acp in the cytosol. Hexadecanoyl-[acyl-carrier protein]:malonyl-CoA C-acyltransferase(decarboxylating, oxoacyl- and enoyl-reducing) (EC 1.3.1.9), encoded by NOEMGP_04060 or NOEMGP_09950 or NOEMGP_10575 or NOEMGP_11080 or NOEMGP_14425 or NOEMGP_14435.
- H+ + NADH + (2E)-Hexadecenoyl-[acp] => NAD + Palmitoyl-ACP in the cytosol. trans hexadecenoyl-[acp] reductase (EC 1.3.1.9), encoded by NOEMGP_14425.
- (R)-3-Hydroxyoctanoyl-[acyl-carrier protein] => H2O + (2E)-Octenoyl-[acp] in the cytosol. (3R)-3-Hydroxybutanoyl-[acyl-carrier-protein] hydro-lyase (EC 2.3.1.85, 2.3.1.86), encoded by NOEMGP_04060 or NOEMGP_09950 or NOEMGP_10575 or NOEMGP_11080 or NOEMGP_14435 or NOEMGP_14450.
- H+ + NADH + (2E)-Octenoyl-[acp] => NAD + Octanoyl-ACP in the cytosol. Octanoyl-[acyl-carrier protein]:malonyl-CoA C-acyltransferase(decarboxylating, oxoacyl- and enoyl-reducing) (EC 1.3.1.9), encoded by NOEMGP_04060 or NOEMGP_09950 or NOEMGP_10575 or NOEMGP_11080 or NOEMGP_14425 or NOEMGP_14435.
- H+ + Octanoyl-ACP + Malonyl-acyl-carrierprotein- => CO2 + 3-oxodecanoyl-acp + ACP in the cytosol. Octanoyl-[acyl-carrier protein]:malonyl-[acyl-carrier-protein] C-acyltransferase (decarboxylating) (EC 2.3.1.179, 2.3.1.41), encoded by NOEMGP_04060 or NOEMGP_04080 or NOEMGP_09950 or NOEMGP_10575 or NOEMGP_11080 or NOEMGP_14415 or NOEMGP_14435 or NOEMGP_14440.
- H+ + NADPH + 3-oxodecanoyl-acp => NADP + (R)-3-Hydroxydecanoyl-[acyl-carrier protein] in the cytosol. (3R)-3-Hydroxydecanoyl-[acyl-carrier-protein]:NADP+ oxidoreductase (EC 2.3.1.85, 2.3.1.86), encoded by NOEMGP_04060 or NOEMGP_09950 or NOEMGP_10575 or NOEMGP_11080 or NOEMGP_14435.
- (R)-3-Hydroxydecanoyl-[acyl-carrier protein] <=> H2O + (2E)-Decenoyl-[acp] in the cytosol. (3R)-3-Hydroxybutanoyl-[acyl-carrier-protein] hydro-lyase (EC 2.3.1.85, 2.3.1.86), encoded by NOEMGP_04060 or NOEMGP_09950 or NOEMGP_10575 or NOEMGP_11080 or NOEMGP_14435 or NOEMGP_14450.
- H+ + NADH + (2E)-Decenoyl-[acp] => NAD + Decanoyl-ACP in the cytosol. Decanoyl-[acyl-carrier protein]:malonyl-CoA C-acyltransferase(decarboxylating, oxoacyl- and enoyl-reducing) (EC 1.3.1.9), encoded by NOEMGP_04060 or NOEMGP_09950 or NOEMGP_10575 or NOEMGP_11080 or NOEMGP_14425 or NOEMGP_14435.
- H+ + Decanoyl-ACP + Malonyl-acyl-carrierprotein- => CO2 + 3-oxododecanoyl-acp + ACP in the cytosol. Decanoyl-[acyl-carrier protein]:malonyl-[acyl-carrier-protein] C-acyltransferase (decarboxylating) (EC 2.3.1.179, 2.3.1.41), encoded by NOEMGP_04060 or NOEMGP_04080 or NOEMGP_09950 or NOEMGP_10575 or NOEMGP_11080 or NOEMGP_14415 or NOEMGP_14435 or NOEMGP_14440.
- NADP + D-3-Hydroxydodecanoyl-[acp] <=> H+ + NADPH + 3-oxododecanoyl-acp in the cytosol. (3R)-3-Hydroxydodecanoyl-[acyl-carrier-protein]:NADP+ oxidoreductase (EC 2.3.1.85, 2.3.1.86), encoded by NOEMGP_04060 or NOEMGP_09950 or NOEMGP_10575 or NOEMGP_11080 or NOEMGP_14435.
- H2O + Decanoyl-ACP => H+ + ACP + Decanoate in the cytosol. fatty-acyl-ACP hydrolase (EC 3.1.2.14), no gene assigned.
- H2O + Octanoyl-ACP => H+ + ACP + octanoate in the cytosol. fatty-acyl-ACP hydrolase (EC 3.1.2.14), no gene assigned.
- HMA <=> H2O + (2E)-Tetradecenoyl-[acp] in the cytosol. (3R)-3-Hydroxypalmitoyl-[acyl-carrier-protein] hydro-lyase (EC 2.3.1.85, 2.3.1.86), encoded by NOEMGP_04060 or NOEMGP_09950 or NOEMGP_10575 or NOEMGP_11080 or NOEMGP_14435 or NOEMGP_14450.
- H+ + NADH + (2E)-Tetradecenoyl-[acp] => NAD + Myristoyl-ACP in the cytosol. Tetradecanoyl-[acyl-carrier protein]:malonyl-CoA C-acyltransferase(decarboxylating, oxoacyl- and enoyl-reducing) (EC 1.3.1.9), encoded by NOEMGP_04060 or NOEMGP_09950 or NOEMGP_10575 or NOEMGP_11080 or NOEMGP_14425 or NOEMGP_14435.
- H+ + Myristoyl-ACP + Malonyl-acyl-carrierprotein- => CO2 + 3-oxohexadecanoyl-acp + ACP in the cytosol. Tetradecanoyl-[acyl-carrier protein]:malonyl-[acyl-carrier-protein] C-acyltransferase (decarboxylating) (EC 2.3.1.179, 2.3.1.41), encoded by NOEMGP_04060 or NOEMGP_04080 or NOEMGP_09950 or NOEMGP_10575 or NOEMGP_11080 or NOEMGP_14415 or NOEMGP_14435 or NOEMGP_14440.
- NADP + R-3-hydroxypalmitoyl-acyl-carrierprotein- <=> H+ + NADPH + 3-oxohexadecanoyl-acp in the cytosol. (3R)-3-Hydroxypalmitoyl-[acyl-carrier-protein]:NADP+ oxidoreductase (EC 2.3.1.85, 2.3.1.86), encoded by NOEMGP_04060 or NOEMGP_09950 or NOEMGP_10575 or NOEMGP_11080 or NOEMGP_14435.
- H2O + Myristoyl-ACP => H+ + ACP + Myristic acid in the cytosol. fatty-acyl-ACP hydrolase (EC 3.1.2.14), no gene assigned.
- NADP + (R)-3-Hydroxybutanoyl-[acyl-carrier protein] <=> H+ + NADPH + Acetoacetyl-ACP in the cytosol. (3R)-3-Hydroxybutanoyl-[acyl-carrier protein]:NADP+ oxidoreductase (EC 2.3.1.85, 2.3.1.86), encoded by NOEMGP_04060 or NOEMGP_09950 or NOEMGP_10575 or NOEMGP_11080 or NOEMGP_14435.
- H+ + Malonyl-acyl-carrierprotein- + Acetyl-ACP => CO2 + Acetoacetyl-ACP + ACP in the cytosol. Acyl-[acyl-carrier-protein]:malonyl-[acyl-carrier-protein] C-acyltransferase (decarboxylating) (EC 2.3.1.179, 2.3.1.41), encoded by NOEMGP_04060 or NOEMGP_04080 or NOEMGP_09950 or NOEMGP_10575 or NOEMGP_11080 or NOEMGP_14415 or NOEMGP_14435 or NOEMGP_14440.
- H+ + NADH + trans-2,3-Dehydroacyl-[acyl-carrier protein] => NAD + Acyl-[acyl-carrier protein] in the cytosol. acyl-[acyl-carrier-protein]:NAD+ oxidoreductase (EC 1.3.1.9), encoded by NOEMGP_14425.
- R-3-hydroxypalmitoyl-acyl-carrierprotein- <=> H2O + 2-Hexadecenoyl-[acyl-carrier protein] in the cytosol. (3R)-3-Hydroxypalmitoyl-[acyl-carrier protein] hydro-lyase (EC 4.2.1.59, 4.2.1.58, 4.2.1.60, 4.2.1.61), encoded by NOEMGP_14450.
- H+ + NADH + (2E)-Octadecenoyl-[acp] => NAD + Stearoyl-[acyl-carrier protein] in the cytosol. rxn07579 (EC 1.3.1.9), encoded by NOEMGP_14425.
- H2O + Stearoyl-[acyl-carrier protein] => H+ + ACP + ocdca in the cytosol. RXN-9548 (EC 3.1.2.14), no gene assigned.
- H+ + NADPH + 3-oxo-cis-dodec-5-enoyl-[acyl-carrier protein] <=> NADP + (R)-3-hydroxy-cis-dodec-5-enoyl-[acyl-carrier protein] in the cytosol. 3-oxoacyl-[acyl-carrier-protein] reductase (n-C12:1) (EC 1.1.1.100), encoded by NOEMGP_04060.
- (R)-3-hydroxy-cis-dodec-5-enoyl-[acyl-carrier protein] => H2O + trans-3-cis-5-dodecenoyl-[acyl-carrier protein] in the cytosol. 3-hydroxyacyl-[acyl-carrier-protein] dehydratase (n-C12:1) (EC 4.2.1.59, 4.2.1.58, 4.2.1.60, 4.2.1.61), encoded by NOEMGP_14450.
- H+ + NADH + trans-3-cis-5-dodecenoyl-[acyl-carrier protein] <=> NAD + cis-dodec-5-enoyl-[acyl-carrier protein] in the cytosol. enoyl-[acyl-carrier-protein] reductase (NADH) (n-C12:1) (EC 1.3.1.9), encoded by NOEMGP_14425.
- H+ + NADPH + 3-oxo-cis-myristol-7-eoyl-[acyl-carrier protein] <=> NADP + (R)-3-hydroxy-cis-myristol-7-eoyl-[acyl-carrier protein] in the cytosol. 3-oxoacyl-[acyl-carrier-protein] reductase (n-C14:1) (EC 1.1.1.100), encoded by NOEMGP_04060.
- (R)-3-hydroxy-cis-myristol-7-eoyl-[acyl-carrier protein] => H2O + trans-3-cis-7-myristoleoyl-[acyl-carrier protein] in the cytosol. 3-hydroxyacyl-[acyl-carrier-protein] dehydratase (n-C14:1) (EC 4.2.1.59, 4.2.1.58, 4.2.1.60, 4.2.1.61), encoded by NOEMGP_14450.
- H+ + NADH + trans-3-cis-7-myristoleoyl-[acyl-carrier protein] <=> NAD + Tetradecenoyl-ACP in the cytosol. enoyl-[acyl-carrier-protein] reductase (NADH) (n-C14:1) (EC 1.3.1.9), encoded by NOEMGP_14425.
- H+ + NADPH + 3-oxo-cis-palm-9-eoyl-[acyl-carrier protein] <=> NADP + (R)-3-hydroxy-cis-palm-9-eoyl-[acyl-carrier protein] in the cytosol. 3-oxoacyl-[acyl-carrier-protein] reductase (n-C16:1) (EC 1.1.1.100), encoded by NOEMGP_04060.
- (R)-3-hydroxy-cis-palm-9-eoyl-[acyl-carrier protein] => H2O + trans-3-cis-9-palmitoleoyl-[acyl-carrier protein] in the cytosol. 3-hydroxyacyl-[acyl-carrier-protein] dehydratase (n-C16:1) (EC 4.2.1.59, 4.2.1.58, 4.2.1.60, 4.2.1.61), encoded by NOEMGP_14450.
- H+ + NADH + trans-3-cis-9-palmitoleoyl-[acyl-carrier protein] <=> NAD + Hexadecenoyl-ACP in the cytosol. enoyl-[acyl-carrier-protein] reductase (NADH) (n-C16:1) (EC 1.3.1.9), encoded by NOEMGP_14425.
- H+ + NADPH + 3-Oxooctadecanoyl-[acyl-carrier protein] <=> NADP + R-3-Hydroxyoctadecanoyl-acyl-carrierprotein- in the cytosol. 3-oxoacyl-[acyl-carrier-protein] reductase (n-C18:0) (EC 1.1.1.100), encoded by NOEMGP_04060.
- R-3-Hydroxyoctadecanoyl-acyl-carrierprotein- => H2O + trans-octadec-2-enoyl-[acyl-carrier protein] in the cytosol. 3-hydroxyacyl-[acyl-carrier-protein] dehydratase (n-C18:0) (EC 4.2.1.59, 4.2.1.58, 4.2.1.60, 4.2.1.61), encoded by NOEMGP_14450.
- H+ + NADPH + 3-oxo-cis-vacc-11-enoyl-[acyl-carrier protein] <=> NADP + (R)-3-hydroxy-cis-vacc-11-enoyl-[acyl-carrier protein] in the cytosol. 3-oxoacyl-[acyl-carrier-protein] reductase (n-C18:1) (EC 1.1.1.100), encoded by NOEMGP_04060.
- (R)-3-hydroxy-cis-vacc-11-enoyl-[acyl-carrier protein] => H2O + trans-3-cis-11-vacceoyl-[acyl-carrier protein] in the cytosol. 3-hydroxyacyl-[acyl-carrier-protein] dehydratase (n-C18:1) (EC 4.2.1.59, 4.2.1.58, 4.2.1.60, 4.2.1.61), encoded by NOEMGP_14450.
- H+ + NADH + trans-3-cis-11-vacceoyl-[acyl-carrier protein] <=> NAD + Octadecenoyl-ACP in the cytosol. enoyl-[acyl-carrier-protein] reductase (NADH) (n-C18:1) (EC 1.3.1.9), encoded by NOEMGP_14425.
- H2O + Octadecanoyl-ACP => H+ + ACP + ocdca in the cytosol. fatty-acyl-ACP hydrolase (EC 3.1.2.14), no gene assigned.

Genes: NOEMGP_04060, NOEMGP_09950, NOEMGP_10575, NOEMGP_11080, NOEMGP_14425, NOEMGP_14435, NOEMGP_14450, NOEMGP_04080, NOEMGP_14415, NOEMGP_14440, NOEMGP_01235, NOEMGP_14025